One subsystem of E. coli iJR904 (bioasp/meneco-pp), a genome-scale metabolic model of an organism or community that the file does not name: 34 reactions.
The model file names no subsystems; reactions are grouped by the subsystem or pathway that their identifiers have in BiGG, VMH, KEGG or MetaCyc, so a group may be only a fragment of its pathway.

1. Glucosamine-1-phosphate N-acetyltransferase, EC 2.3.1.157, 2.3.1.4
   Acetyl-CoA + D-Glucosamine 1-phosphate -> H+ + N-Acetyl-D-glucosamine 1-phosphate + CoA  (cytosol)

2. Glucose-1-phosphate thymidylyltransferase, EC 2.7.7.24
   DTTP C10H13N2O14P3 + D-Glucose 1-phosphate + H+ -> DTDPglucose + Diphosphate  (cytosol)

3. GDP-4-dehydro-6-deoxy-D-mannose epimerase, EC 5
   GDP-4-dehydro-6-deoxy-D-mannose -> GDP-4-oxo-L-fucose  (cytosol)

4. GDP-4-oxo-L-fucose reductase, EC 1.1.1.271
   GDP-4-oxo-L-fucose + H+ + NADPH -> NADP+ + GDP-L-fucose  (cytosol)

5. Glutamine-fructose-6-phosphate transaminase, EC 2.6.1.16
   D-Fructose 6-phosphate + gln-L -> glu-L + D-Glucosamine 6-phosphate  (cytosol)

6. Glutamate racemase, EC 5.1.1.3
   glu-D <-> glu-L  (cytosol)

7. Lysophospholipase L (acyl-glycerophosphocholine)
   0.02 Acyl-glycerophosphocholine + H2O -> Sn-Glycero-3-phosphocholine + H+ + 0.07 Hexadecenoate (n-C16:1) + 0.02 Tetradecanoate (n-C14:0) + 0.5 Octadecenoate (n-C18:1) + 0.36 Hexadecanoate (n-C16:0) + 0.05 Tetradecenoate (n-C14:1)  (cytosol)

8. Acyl-[acyl-carrier-protein] synthetase  (n-C16:0), EC 6.2.1.20
   ACP + ATP C10H12N5O13P3 + Hexadecanoate (n-C16:0) -> Palmitoyl-ACP (n-C16:0ACP) + Diphosphate + AMP C10H12N5O7P  (cytosol)

9. Acyl-[acyl-carrier-protein] synthetase  (n-C16:1)
   ACP + ATP C10H12N5O13P3 + Hexadecenoate (n-C16:1) -> Cis-hexadec-9-enoyl-[acyl-carrier protein] (n-C16:1) + Diphosphate + AMP C10H12N5O7P  (cytosol)

10. Acyl-[acyl-carrier-protein] synthetase  (n-C18:1)
   ACP + ATP C10H12N5O13P3 + Octadecenoate (n-C18:1) -> Cis-octadec-11-enoyl-[acyl-carrier protein] (n-C18:1) + Diphosphate + AMP C10H12N5O7P  (cytosol)

11. Acyl-[acyl-carrier-protein] synthetase (n-C14:0), EC 6.2.1.20
   ACP + ATP C10H12N5O13P3 + Tetradecanoate (n-C14:0) -> Diphosphate + Myristoyl-ACP (n-C14:0ACP) + AMP C10H12N5O7P  (cytosol)

12. Lysophospholipase L (acyl transfer to phosphatidylglycerol)
   0.02 Acyl-glycerophosphocholine + 0.02 Phosphatidylglycerol (Ecoli) -> Sn-Glycero-3-phosphocholine + 0.02 Acyl phosphatidylglycerol (E.coli)  (cytosol)

13. Myo-inositol 1-phosphatase, EC 3.1.3.25
   H2O + mi1p-D -> Myo-Inositol + Phosphate  (cytosol)

14. Phospholipase A (phosphatidylglycerol)
   H2O + 0.02 Phosphatidylglycerol (Ecoli) -> H+ + 0.02 Acyl-glycerophosphoglycerol (E.coli) + 0.07 Hexadecenoate (n-C16:1) + 0.02 Tetradecanoate (n-C14:0) + 0.5 Octadecenoate (n-C18:1) + 0.36 Hexadecanoate (n-C16:0) + 0.05 Tetradecenoate (n-C14:1)  (cytosol)

15. Lysophospholipase L (acyl-glycerophosphoglycerol)
   0.02 Acyl-glycerophosphoglycerol (E.coli) + H2O -> H+ + 0.07 Hexadecenoate (n-C16:1) + Glycerophosphoglycerol + 0.02 Tetradecanoate (n-C14:0) + 0.5 Octadecenoate (n-C18:1) + 0.36 Hexadecanoate (n-C16:0) + 0.05 Tetradecenoate (n-C14:1)  (cytosol)

16. Phosphlipase A (phosphatidylethanolamine)
   H2O + 0.02 Phosphatidylethanolamine (ecoli) -> H+ + 0.07 Hexadecenoate (n-C16:1) + 0.02 Tetradecanoate (n-C14:0) + 0.5 Octadecenoate (n-C18:1) + 0.36 Hexadecanoate (n-C16:0) + 0.02 Acyl-glycerophosphoethanolamine (E.coli) + 0.05 Tetradecenoate (n-C14:1)  (cytosol)

17. Lysophospholipase L (acyl-glycerophosphoethanolamine)
   0.02 Acyl-glycerophosphoethanolamine (E.coli) + H2O -> Sn-Glycero-3-phosphoethanolamine + H+ + 0.07 Hexadecenoate (n-C16:1) + 0.02 Tetradecanoate (n-C14:0) + 0.5 Octadecenoate (n-C18:1) + 0.36 Hexadecanoate (n-C16:0) + 0.05 Tetradecenoate (n-C14:1)  (cytosol)

18. Lysophospholipase L (acyl transfer to phosphatidylglycerol)
   0.02 Acyl-glycerophosphoethanolamine (E.coli) + 0.02 Phosphatidylglycerol (Ecoli) -> Sn-Glycero-3-phosphoethanolamine + 0.02 Acyl phosphatidylglycerol (E.coli)  (cytosol)

19. DTDP-4-amino-4,6-dideoxy-D-glucose acetyltransferase, EC 2.3.1.210
   Acetyl-CoA + DTDP-4-amino-4,6-dideoxy-D-galactose -> H+ + CoA + DTDP-4-acetamido-4,6-dideoxy-D-galactose  (cytosol)

20. DTDP-N-4-acetamido-4,6-dideoxy-D-galactose transferase, EC 2.4.1.325
   DTDP-4-acetamido-4,6-dideoxy-D-galactose + Undecaprenyl-diphospho-N-acetylglucosamine-N-acetylmannosaminuronate -> H+ + DTDP C10H13N2O11P2 + Undecaprenyl-diphospho N-acetylglucosamine-N-acetylmannosaminuronate-N-acetamido-4,6-dideoxy-D-galactose  (cytosol)

21. ECA polymerization (Ecoli)
   Undecaprenyl-diphospho N-acetylglucosamine-N-acetylmannosaminuronate-N-acetamido-4,6-dideoxy-D-galactose -> H+ + Enterobacterial common antigen polysaccharide (Ecoli) + Undecaprenyl diphosphate  (cytosol)

22. Undecaprenyl-diphosphatase
   H2O + Undecaprenyl diphosphate -> H+ + Undecaprenyl phosphate + Phosphate  (cytosol)

23. UDP-N-acetylglucosamine:undecaprenylphosphate N-acetylglucosamine -1-phosphate transferase
   UDP-N-acetyl-D-glucosamine + Undecaprenyl phosphate -> Undecaprenyl diphospho N-acetyl-glucosamine + UMP C9H11N2O9P  (cytosol)

24. UDP-N-acetyl-D-mannosamine oxidoreductase, EC 1.1.1.336
   H2O + 2 NAD+ + UDP-N-acetyl-D-mannosamine -> 3 H+ + UDP-N-acetyl-D-mannosaminouronate + 2 NADH  (cytosol)

25. UDP-N-acetylglucosamine 1-carboxyvinyltransferase, EC 2.5.1.7
   Phosphoenolpyruvate + UDP-N-acetyl-D-glucosamine -> UDP-N-acetyl-3-O-(1-carboxyvinyl)-D-glucosamine + Phosphate  (cytosol)

26. UDP-N-acetylenolpyruvoylglucosamine reductase, EC 1.3.1.98
   H+ + NADPH + UDP-N-acetyl-3-O-(1-carboxyvinyl)-D-glucosamine -> NADP+ + UDP-N-acetylmuramate  (cytosol)

27. UDP-N-acetylmuramoyl-L-alanine synthetase, EC 6.3.2.8
   ala-L + ATP C10H12N5O13P3 + UDP-N-acetylmuramate -> ADP C10H12N5O10P2 + H+ + Phosphate + UDP-N-acetylmuramoyl-L-alanine  (cytosol)

28. UDP-N-acetylmuramoyl-L-alanyl-D-glutamate synthetase, EC 6.3.2.9
   ATP C10H12N5O13P3 + glu-D + UDP-N-acetylmuramoyl-L-alanine -> UDP-N-acetylmuramoyl-L-alanyl-D-glutamate + ADP C10H12N5O10P2 + H+ + Phosphate  (cytosol)

29. UDPgalactopyranose mutase, EC 5.4.99.9
   UDPgalactose -> UDP-D-galacto-1,4-furanose  (cytosol)

30. UDPglucose 6-dehydrogenase, EC 1.1.1.22
   H2O + 2 NAD+ + UDPglucose -> 3 H+ + UDP-D-glucuronate + 2 NADH  (cytosol)

31. Diacylglycerol kinase
   0.02 1,2-Diacylglycerol (E.coli) + ATP C10H12N5O13P3 -> ADP C10H12N5O10P2 + 0.02 Phosphatidate (E.coli) + H+  (cytosol)

32. Phosphatidate phosphatase
   H2O + 0.02 Phosphatidate (E.coli) -> 0.02 1,2-Diacylglycerol (E.coli) + Phosphate  (cytosol)

33. Ethanolamine phosphotransferase, EC 2.7.8.1
   CMP C9H12N3O8P + H+ + 0.02 Phosphatidylethanolamine (ecoli) <-> 0.02 1,2-Diacylglycerol (E.coli) + CDPethanolamine C11H19N4O11P2  (cytosol)

34. Lipopolysaccharide synthesis (Ecoli)
   3 adphep-LD + 2 CDPethanolamine C11H19N4O11P2 + 3 CMP-3-deoxy-D-manno-octulosonate + KDO(2)-lipid (A) + 2 UDPglucose -> 3 ADP C10H12N5O10P2 + Lipopolysaccharide (Ecoli) + 10 H+ + 2 CDP C9H12N3O11P2 + 3 CMP C9H12N3O8P + 2 UDP C9H11N2O12P2  (cytosol)

Subsystem: Cell Envelope Biosynthesis